Thiamine metabolism in Geoalkalibacter subterraneus
Subsystem of KBase model GCF_000827125.1, a genome-scale metabolic model of Geoalkalibacter subterraneus. It holds 5 reactions and 3 genes.
The model file names no subsystems; reactions are grouped by the subsystem or pathway that their identifiers have in BiGG, VMH, KEGG or MetaCyc, so a group may be only a fragment of its pathway.

- ATP + Toxopyrimidine <=> ADP + H+ + 4-Amino-5-phosphomethyl-2-methylpyrimidine in the cytosol. ATP:4-amino-5-hydroxymethyl-2-methylpyrimidine 5-phosphotransferase (EC 2.7.1.49), encoded by GSUB_RS13240.
- ATP + H+ + 4-Amino-5-phosphomethyl-2-methylpyrimidine <=> ADP + 4-Amino-2-methyl-5-diphosphomethylpyrimidine in the cytosol. ATP:4-amino-2-methyl-5-phosphomethylpyrimidine phosphotransferase (EC 2.7.4.7), encoded by GSUB_RS13240.
- 4-Methyl-5--2-phosphoethyl-thiazole + 4-Amino-2-methyl-5-diphosphomethylpyrimidine => PPi + Thiamine phosphate in the cytosol. 2-methyl-4-amino-5-hydroxymethylpyrimidine-diphosphate:4-methyl-5-(2-phosphoethyl)-thiazole 2-methyl-4-aminopyridine-5-methenyltransferase (EC 2.5.1.3), no gene assigned.
- ATP + H+ + Thiamine phosphate <=> ADP + TPP in the cytosol. ATP:thiamin-phosphate phosphotransferase (EC 2.7.4.16), encoded by GSUB_RS15825.
- Pyruvate + H+ + Glyceraldehyde3-phosphate => CO2 + 1-deoxy-D-xylulose5-phosphate in the cytosol. 1-Deoxy-D-xylulose-5-phosphate pyruvate-lyase (carboxylating) (EC 2.2.1.7), encoded by GSUB_RS06155.